AGORA2 Escherichia coli 2864350: Arginine and proline metabolism
Organism: Escherichia coli 2864350
45 reactions and 68 genes.

1. 1-Pyrroline-4-hydroxy-2-carboxylate aminohydrolase (decyclizing), EC 3.5.4.22
   1-Pyrroline-4-hydroxy-2-carboxylate + H2O + H+ <=> 2,5-Dioxopentanoate + Ammonium  (cytosol)
   Genes: EC2864350_RS04430

2. trans-4-Hydroxy-L-proline 2-epimerase, EC 5.1.1.8
   trans-4-hydroxy-L-proline <=> cis-4-Hydroxy-D-proline  (cytosol)
   Genes: WP_001402507.1

3. 5-deoxyadenosine nuclosidase
   5-Deoxyadenosine + H2O => 5-deoxyribose + Adenine  (cytosol)

4. Trans-aconitate methyltransferase, EC 2.1.1.144
   trans-Aconitate + S-Adenosyl-L-methionine => E-3-carboxy-2-pentenedioate 6-methyl ester + S-Adenosyl-L-homocysteine  (cytosol)
   Genes: EC2864350_RS10335 or WP_001286565.1

5. S-Adenosyl-L-methionine:[myelin-basic-protein]-arginine N-omega methyltransferase
   S-Adenosyl-L-methionine + [Myeline basic protein] L-arginine <=> S-Adenosyl-L-homocysteine + H+ + [Myeline basic protein] N(omega)-methyl-L-arginine  (cytosol)
   Genes: WP_000096011.1

6. acetylornithine transaminase, EC 2.6.1.11
   N(2)-acetyl-L-ornithine + 2-Oxoglutarate <=> 2-acetamido-5-oxopentanoate + L-glutamate  (cytosol)
   Genes: 1116025.3.4578_7.peg

7. glutamate 5-kinase, EC 2.7.2.11
   ATP + L-glutamate => ADP + L-Glutamate 5-phosphate  (cytosol)
   Genes: 1116025.3.736.peg

8. Glutamate-5-semialdehyde dehydrogenase, reversible, EC 1.2.1.41
   L-Glutamate 5-phosphate + H+ + NADPH <=> L-Glutamate 5-semialdehyde + NADP+ + phosphate  (cytosol)
   Genes: 1116025.3.737.peg

9. ornithine transacetylase, EC 2.3.1.35
   N(2)-acetyl-L-ornithine + L-glutamate <=> N-acetyl-L-glutamate(2-) + Ornithine  (cytosol)
   Genes: 1116025.3.4577_17.peg

10. acetylglutamate kinase, EC 2.7.2.8
   N-acetyl-L-glutamate(2-) + ATP => N-acetyl-L-gamma-glutamyl phosphate(3-) + ADP  (cytosol)
   Genes: (EC2864350_RS23290 or WP_001295507.1) or (EC2864350_RS23290 or WP_001295507.1)

11. L-Arginine:glycine amidinotransferase
   4-Aminobutanoate + L-arginine <=> 4-Guanidinobutanoate + Ornithine  (cytosol)
   Genes: EC2864350_RS23530 or EC2864350_RS15150 or WP_000130189.1 or EC2864350_RS06560 or EC2864350_RS02350 or WP_001402393.1 or EC2864350_RS23230

12. 4-Guanidinobutanoate amidinohydrolase
   4-Guanidinobutanoate + H2O <=> 4-Aminobutanoate + Urea  (cytosol)
   Genes: EC2864350_RS04065 or WP_001299008.1

13. Adenosylmethionine Decarboxylase, EC 4.1.1.50
   S-Adenosyl-L-methionine + H+ => S-Adenosylmethioninamine + CO2  (cytosol)
   Genes: EC2864350_RS02910

14. allophanate hydrolase, EC 3.5.1.54
   Allophanate + H2O + 3 H+ => 2 CO2 + 2 Ammonium  (cytosol)
   Genes: EC2864350_RS05925 and EC2864350_RS05930

15. amidase, EC 3.5.1.4
   4-Guanidinobutanamide + H2O => 4-Guanidinobutanoate + Ammonium  (cytosol)
   Genes: EC2864350_RS03460

16. amidase, EC 3.5.1.4
   H2O + 2-Phenylacetamide => Ammonium + phenylacetate  (cytosol)
   Genes: EC2864350_RS03460

17. amidase, EC 3.5.1.4
   Acetamide + H2O => Acetate + Ammonium  (cytosol)
   Genes: EC2864350_RS03460

18. amidase, EC 3.5.1.4
   Acrylamide + H2O => acrylate + Ammonium  (cytosol)
   Genes: EC2864350_RS03460

19. arginine decarboxylase, EC 4.1.1.19
   L-arginine + H+ => agmatinium(2+) + CO2  (cytosol)
   Genes: EC2864350_RS24485 or EC2864350_RS17670 or (WP_000978647.1 or WP_001295380.1)

20. agmatinase, EC 3.5.3.11
   agmatinium(2+) + H2O => Putrescine + Urea  (cytosol)
   Genes: WP_000105566.1 or EC2864350_RS17660

21. Spermidine:putrescine 4-aminobutyltransferase
   Putrescine + Spermidine <=> trimethylenediaminium + Homospermidine  (cytosol)
   Genes: WP_001297633.1 or EC2864350_RS23180

22. Putrescine:putrescine 4-aminobutyltransferase (ammonia-forming)
   2 Putrescine <=> Homospermidine + Ammonium  (cytosol)
   Genes: EC2864350_RS23180 or WP_001297633.1

23. Putrescine Transaminase, EC 2.6.1.29
   2-Oxoglutarate + Putrescine => 4-Aminobutanal + L-glutamate  (cytosol)
   Genes: EC2864350_RS18630 or WP_001297164.1

24. Arginine racemase
   L-arginine <=> D-arginine  (cytosol)
   Genes: EC2864350_RS22625 or EC2864350_RS14535

25. Arginine succinyltransferase, EC 2.3.1.109
   L-arginine + Succinyl-CoA => CoA + H+ + N2-Succinyl-L-arginine  (cytosol)
   Genes: EC2864350_RS11415 or WP_000989416.1

26. Succinylarginine dihydrolase, EC 2.6.1.69
   2 H2O + 2 H+ + N2-Succinyl-L-arginine => CO2 + 2 Ammonium + N2-Succinyl-L-ornithine  (cytosol)
   Genes: WP_000995007.1 or EC2864350_RS11405

27. Succinylornithine transaminase, EC 2.6.1.81
   2-Oxoglutarate + N2-Succinyl-L-ornithine => L-glutamate + N2-Succinyl-L-glutamate 5-semialdehyde  (cytosol)
   Genes: EC2864350_RS11420

28. Succinylglutamic semialdehyde dehydrogenase, EC 1.2.1.71
   H2O + NAD+ + N2-Succinyl-L-glutamate 5-semialdehyde => 2 H+ + NADH + N2-Succinyl-L-glutamate  (cytosol)
   Genes: EC2864350_RS11410

29. Succinylglutamate desuccinylase, EC 3.5.1.96
   H2O + N2-Succinyl-L-glutamate => L-glutamate + Succinate  (cytosol)
   Genes: (EC2864350_RS11400 or WP_000368492.1) or (WP_000368492.1 or EC2864350_RS11400)

30. Carbamate kinase
   ATP + CO2 + Ammonium => ADP + Carbamoyl phosphate + 2 H+  (cytosol)
   Genes: WP_000661649.1 or EC2864350_RS03975 or WP_000855355.1 or EC2864350_RS04940

31. N-acetylornithine carbamoyltransferase, EC 2.1.3.9
   N(2)-acetyl-L-ornithine + Carbamoyl phosphate => N-Acetyl-L-citrulline + phosphate  (cytosol)
   Genes: EC2864350_RS15155 or WP_000087296.1 or WP_000098614.1 or EC2864350_RS17650

32. Creatinine iminohydrolase
   creatinine + H2O + H+ <=> N-Methylhydantoin + Ammonium  (cytosol)
   Genes: EC2864350_RS09235 or WP_001176295.1

33. L-Erythro-4-Hydroxyglutamate:2-Oxoglutarate Aminotransferase, EC 2.6.1.1
   2-Oxoglutarate + erythro-4-hydroxy-L-glutamate(1-) => 4-hydroxy-2-oxoglutarate(2-) + L-glutamate  (cytosol)
   Genes: WP_000462687.1 or EC2864350_RS07085

34. 2-dehydro-3-deoxy-phosphogluconate aldolase, EC 4.1.2.14
   4-hydroxy-2-oxoglutarate(2-) <=> glyoxylate + Pyruvate  (cytosol)
   Genes: (EC2864350_RS11935 and EC2864350_RS11935) or EC2864350_RS11935

35. gamma-glutamyl-gamma aminobutyric acid dehydrogenase, EC 1.2.1.-
   gamma-glutamyl-gamma-butyraldehyde + H2O + NADP+ <=> gamma-glutamyl-gamma aminobutyric acid + 2 H+ + NADPH  (cytosol)
   Genes: EC2864350_RS09370 or (EC2864350_RS20430 or WP_001402597.1 or WP_001289176.1)

36. Gamma-glutamyl-gamma aminobutyric acid dehydrogenase, NAD, EC 1.2.1.-
   gamma-glutamyl-gamma-butyraldehyde + H2O + NAD+ <=> gamma-glutamyl-gamma aminobutyric acid + 2 H+ + NADH  (cytosol)
   Genes: EC2864350_RS09370 or (WP_001289176.1 or EC2864350_RS20430 or WP_001402597.1)

37. methylthioadenosine nucleosidase, EC 3.2.2.16
   5-Methylthioadenosine + H2O => 5-Methylthio-D-ribose + Adenine  (cytosol)
   Genes: EC2864350_RS03110 and EC2864350_RS03110

38. L-ProlineNADP+ 5-oxidoreductase, EC 1.5.1.2
   NADP+ + L-proline <=> 1-Pyrroline-5-carboxylate + 2 H+ + NADPH  (cytosol)
   Genes: EC2864350_RS04285 or WP_001295331.1

39. L-ProlineNAD+ 5-Oxidoreductase, EC 1.5.1.2, 1.5.99.8
   NAD+ + L-proline => 1-Pyrroline-5-carboxylate + 2 H+ + NADH  (cytosol)
   Genes: WP_001295331.1 or EC2864350_RS04285

40. Proline Dehydrogenase, EC 1.5.-.-, 1.5.99.8
   FAD + L-proline => 1-Pyrroline-5-carboxylate + FADH2 + H+  (cytosol)
   Genes: EC2864350_RS07710

41. Proline dehydrogenase (trans-4-Hydroxy-L-proline), EC 1.5.99.8
   trans-4-hydroxy-L-proline + FAD <=> L-1-Pyrroline-3-hydroxy-5-carboxylate + FADH2 + H+  (cytosol)
   Genes: EC2864350_RS07710

42. Glutathionylspermidine amidase, EC 3.5.1.78
   Glutathionylspermidine + H2O => Reduced glutathione + Spermidine  (cytosol)
   Genes: EC2864350_RS18210

43. Glutathionylspermidine synthetase, EC 6.3.1.8
   ATP + Reduced glutathione + Spermidine => ADP + Glutathionylspermidine + H+ + phosphate  (cytosol)
   Genes: EC2864350_RS18210

44. Spermidine acetyltransferase, EC 2.3.1.57
   Acetyl-CoA + Spermidine => N(1)-acetylspermidinium(2+) + CoA + H+  (cytosol)
   Genes: WP_001138581.1 or EC2864350_RS10565

45. Spermidine acetyltransferase (N8), EC 2.3.1.57, 2.6.1.29
   Acetyl-CoA + Spermidine => CoA + H+ + N(8)-acetylspermidinium(2+)  (cytosol)
   Genes: EC2864350_RS10565 or WP_001138581.1

Genes: EC2864350_RS04430, EC2864350_RS04065, WP_001299008.1, WP_001402507.1, EC2864350_RS23290, WP_001295507.1, EC2864350_RS15155, WP_000087296.1, WP_000098614.1, EC2864350_RS17650, EC2864350_RS10335, WP_001286565.1, 1116025.3.4578_7.peg, EC2864350_RS02910, WP_000105566.1, EC2864350_RS17660, EC2864350_RS05925, EC2864350_RS05930, EC2864350_RS03460, EC2864350_RS23530, EC2864350_RS15150, WP_000130189.1, EC2864350_RS06560, EC2864350_RS02350, WP_001402393.1, EC2864350_RS23230, EC2864350_RS24485, EC2864350_RS17670, WP_000978647.1, WP_001295380.1, EC2864350_RS22625, EC2864350_RS14535, EC2864350_RS11415, WP_000989416.1, WP_000661649.1, EC2864350_RS03975, WP_000855355.1, EC2864350_RS04940, EC2864350_RS09235, WP_001176295.1, EC2864350_RS11935, WP_000462687.1, EC2864350_RS07085, 1116025.3.737.peg, EC2864350_RS09370, EC2864350_RS20430, WP_001402597.1, WP_001289176.1, 1116025.3.736.peg, EC2864350_RS18210, WP_000096011.1, EC2864350_RS03110, 1116025.3.4577_17.peg, EC2864350_RS04285, WP_001295331.1, EC2864350_RS07710, WP_001297633.1, EC2864350_RS23180, EC2864350_RS18630, WP_001297164.1, WP_000995007.1, EC2864350_RS11405, EC2864350_RS11400, WP_000368492.1, EC2864350_RS11410, EC2864350_RS11420, WP_001138581.1, EC2864350_RS10565